AGORA2 Streptococcus pneumoniae SPN032672: CoA synthesis
Organism: Streptococcus pneumoniae SPN032672
9 reactions and 11 genes.

- apoprotein + CoA → acyl carrier protein + H+ + adenosine 3,5-bismonophosphate(4-) in the cytosol. acyl-carrier protein synthase (EC 2.7.8.7), encoded by SPN032672_RS03205. MetaNetX MNXR81542.
- 2-Dehydropantoate + H+ + NADPH ⇌ NADP+ + (R)-Pantoate in the cytosol. 2 dehydropantoate 2 reductase (EC 1.1.1.169), encoded by SPN032672_RS08485. MetaNetX MNXR1788.
- ATP + (R)-Pantothenate → D-4-Phosphopantothenate + ADP + H+ in the cytosol. Pantothenate Kinase (EC 2.7.1.33), encoded by 869311.3.2190_7.peg. Rhea 16376; KEGG R03018; MetaNetX MNXR103050.
- D-4-Phosphopantothenate + ATP + L-cysteine → N-((R)-4-Phosphopantothenoyl)-L-cysteine + AMP + H+ + Diphosphate in the cytosol. Phosphopantothenate-Cysteine Ligase (EC 6.3.2.-, 6.3.2.5), encoded by SPN032672_RS07145 or SPN032672_RS00970. Rhea 25159; KEGG R04230; MetaNetX MNXR103120.
- N-((R)-4-Phosphopantothenoyl)-L-cysteine + H+ → CO2 + Pantetheine 4-phosphate in the cytosol. Phosphopantothenoylcysteine Decarboxylase (EC 4.1.1.36), encoded by 869311.3.1485.peg or 869311.3.212.peg. Rhea 16796; KEGG R03269; MetaNetX MNXR103098.
- ATP + H+ + Pantetheine 4-phosphate → Dephospho-CoA + Diphosphate in the cytosol. Phosphopantetheine Adenylyltransferase (Ec 2.7.7.3), encoded by 869311.3.1246_15.peg or 869311.3.1247_15.peg. MetaNetX MNXR4514.
- ATP + Dephospho-CoA → ADP + CoA + H+ in the cytosol. Dephospho Coenzyme A Kinase (EC 2.7.1.24), encoded by 869311.3.2363_12.peg. Rhea 18248; KEGG R00130; MetaNetX MNXR97762.
- ATP + pantetheine ⇌ ADP + H+ + Pantetheine 4-phosphate in the cytosol. ATP:Pantothenate 4-Phosphotransferase (EC 2.7.1.33), encoded by 869311.3.2190_7.peg. MetaNetX MNXR5843.
- D-4-Phosphopantothenate + CTP + L-cysteine → N-((R)-4-Phosphopantothenoyl)-L-cysteine + CMP + H+ + Diphosphate in the cytosol. (R)-4-Phosphopantothenate:L-Cysteine Ligase Ec:6.3.2.5, encoded by 869311.3.211.peg. MetaNetX MNXR4400.